Tryptophan metabolism - Rhodococcus sp. 11-3
KEGG pathway rhou00380
Organism: Rhodococcus sp. 11-3 (Prokaryotes > Bacteria > Actinomycetota > Rhodococcus)
Projected from a reference pathway through KEGG orthologs, so not all of it need apply to this organism.
Only part of this genome's gene assignments is listed here.
Class: Metabolism > Amino acid metabolism

[Reactions]
3-Hydroxyanthranilate => Cinnavalininate. 2 3-Hydroxyanthranilate + 4 Oxygen <=> Cinnavalininate + 2 Superoxide + 2 Hydrogen peroxide + 2 H+ (R02670, EC 1.11.1.21, 1.11.1.6). Catalysed by catalase: KZJ41_03110, KZJ41_21490; catalase-peroxidase: katG (KZJ41_28075).
Indole-3-acetaldehyde => Indole-3-acetate. Indole-3-acetaldehyde + NAD+ + H2O <=> Indole-3-acetate + NADH + H+ (R02678, EC 1.2.1.3). Catalysed by aldehyde dehydrogenase (NAD+): KZJ41_15465.
(Indol-3-yl)acetamide => Indole-3-acetate. (Indol-3-yl)acetamide + H2O <=> Indole-3-acetate + Ammonia (R03096, EC 3.5.1.4). Catalysed by amidase: KZJ41_02815, KZJ41_17115, KZJ41_17595.
2-Oxoadipate => Glutaryl-CoA. 2-Oxoadipate + CoA + NAD+ <=> Glutaryl-CoA + CO2 + NADH + H+ (R01933, EC 1.2.1.-). Catalysed by dihydrolipoyl dehydrogenase: lpdA (KZJ41_20970), lpdA (KZJ41_23630).
Crotonoyl-CoA => (S)-3-Hydroxybutanoyl-CoA. (S)-3-Hydroxybutanoyl-CoA <=> Crotonoyl-CoA + H2O (R03026, EC 4.2.1.17). Catalysed by 3-hydroxyacyl-CoA dehydrogenase / enoyl-CoA hydratase / 3-hydroxybutyryl-CoA epimerase: KZJ41_02460.
(S)-3-Hydroxybutanoyl-CoA => Acetoacetyl-CoA. (S)-3-Hydroxybutanoyl-CoA + NAD+ <=> Acetoacetyl-CoA + NADH + H+ (R01975, EC 1.1.1.35). Catalysed by 3-hydroxyacyl-CoA dehydrogenase / enoyl-CoA hydratase / 3-hydroxybutyryl-CoA epimerase: KZJ41_02460.
Acetoacetyl-CoA => Acetyl-CoA. 2 Acetyl-CoA <=> CoA + Acetoacetyl-CoA (R00238, EC 2.3.1.9). Catalysed by acetyl-CoA C-acetyltransferase: KZJ41_02455.
5-Hydroxyindoleacetaldehyde => 5-Hydroxyindoleacetate. 5-Hydroxyindoleacetaldehyde + NAD+ + H2O <=> 5-Hydroxyindoleacetate + H+ + NADH (R04903, EC 1.2.1.3). Catalysed by aldehyde dehydrogenase (NAD+): KZJ41_15465.
